Nitrogen metabolism - Wolbachia endosymbiont of Drosophila santomea
KEGG pathway wer00910
Organism: Wolbachia endosymbiont of Drosophila santomea (Prokaryotes > Bacteria > Alphaproteobacteria > Wolbachia)
Genes are placed on KEGG's reference pathway by orthology. The organism may not use every step.
Only part of this genome's gene assignments is listed here.
Class: Metabolism > Energy metabolism

## Reactions
- Ammonia => L-Glutamine. ATP + L-Glutamate + Ammonia <=> ADP + Orthophosphate + L-Glutamine (R00253, EC 6.3.1.2). Catalysed by glutamine synthetase: glnA (wSan_12400).
- L-Glutamate <=> Ammonia. L-Glutamate + NAD+ + H2O <=> 2-Oxoglutarate + Ammonia + NADH + H+ (R00243, EC 1.4.1.2). Catalysed by glutamate dehydrogenase: wSan_01970.
